# De Novo Triacylglycerol Biosynthesis TG(18:0/24:0/22:6(4Z,7Z,10Z,13Z,16Z,19Z)) (SMP0018394, PW019269)

Organism: Homo sapiens
Category: Metabolite Pathway / Metabolic

## Summary
A triglyceride (TG, triacylglycerol, TAG, or triacylglyceride) is an ester derived from glycerol and three fatty acids. Triglycerides are the main constituents of body fat in humans and other animals, as well as vegetable fat. They are also present in the blood to enable the bidirectional transference of adipose fat and blood glucose from the liver, and are a major component of human skin oils. (Wikipedia) De novo biosynthesis of triglycerides is also known as the phosphatidic acid pathway, and it is mainly associated with the liver and adipose tissue. All membrane-localized enzymes are coloured dark green in the image. First, dihydroxyacetone phosphate (or glycerone phosphate) from glycolysis is used by the cytosolic enzyme glycerol-3-phosphate dehydrogenase [NAD(+)] to synthesize sn-glycerol 3-phosphate. Second, the mitochondrial outer membrane enzyme glycerol-3-phosphate acyltransferase esterifies an acyl-group to the sn-1 position of sn-glycerol 3-phosphate to form 1-acyl-sn-glycerol 3-phosphate (lysophosphatidic acid or LPA). The next three steps are localized to the endoplasmic reticulum membrane. The enzyme 1-acyl-sn-glycerol-3-phosphate acyltransferase converts LPA into phosphatidic acid (1,2-diacyl-sn-glycerol 3-phosphate) by esterifying an acyl-group to the sn-2 position of the glycerol backbone. Next, magnesium-dependent phosphatidate phosphatase catalyzes the conversion of phosphatidic acid into diacylglycerol. Last, the enzyme diacylglycerol O-acyltransferase synthesizes triacylglycerol from diacylglycerol and a fatty acyl-CoA.

## Proteins
Glycerol-3-phosphate acyltransferase 1, mitochondrial (GPAM, Q9HCL2); Glycerol-3-phosphate dehydrogenase [NAD(+)], cytoplasmic (GPD1, P21695); 1-acyl-sn-glycerol-3-phosphate acyltransferase alpha (AGPAT1, Q99943); Diacylglycerol O-acyltransferase 1 (DGAT1, O75907); Phosphatidate phosphatase LPIN1 (LPIN1, Q14693)

## Metabolites
Coenzyme A; DG(18:0/24:0/0:0); Dihydroxyacetone phosphate; Docosahexaenoyl-CoA; Glycerol 3-phosphate; Hydrogen Ion; LPA(18:0/0:0); NAD; NADH; PA(18:0/24:0); Phosphate; Stearoyl-CoA; TG(18:0/24:0/22:6(4Z,7Z,10Z,13Z,16Z,19Z)); Tetracosanoyl-CoA; Water

## Reactions
1. NADH + Dihydroxyacetone phosphate + Hydrogen Ion => NAD + Glycerol 3-phosphate; catalyst: Glycerol-3-phosphate dehydrogenase [NAD(+)], cytoplasmic (GPD1)
2. Stearoyl-CoA + Glycerol 3-phosphate => Coenzyme A + LPA(18:0/0:0); catalyst: Glycerol-3-phosphate acyltransferase 1, mitochondrial (GPAM)
3. Tetracosanoyl-CoA + LPA(18:0/0:0) => Coenzyme A + PA(18:0/24:0); catalyst: 1-acyl-sn-glycerol-3-phosphate acyltransferase alpha (AGPAT1)
4. Water + PA(18:0/24:0) => DG(18:0/24:0/0:0) + Phosphate; catalyst: Phosphatidate phosphatase LPIN1 (LPIN1)
5. Docosahexaenoyl-CoA + DG(18:0/24:0/0:0) => Coenzyme A + TG(18:0/24:0/22:6(4Z,7Z,10Z,13Z,16Z,19Z)); catalyst: Diacylglycerol O-acyltransferase 1 (DGAT1)

## Linked pathways
Glycolysis via Dihydroxyacetone phosphate

## References
PMID 18238778, PMID 21873652, PMID 16214399, PMID 8944226, PMID 24549054, PMID 7772607, PMID 14702039, PMID 17974005